Reactions with no subsystem in Lacticaseibacillus paracasei subsp. paracasei Lpp123 (part 1 of 2)
Subsystem of Lactobacillus paracasei subsp. paracasei Lpp123 (Tjmoutinho/Lactobacillus), a genome-scale metabolic model of Lacticaseibacillus paracasei subsp. paracasei Lpp123. It holds 274 reactions and 208 genes.

1. N-Acyl-L-aspartate amidohydrolase (rxn00390_c), EC 3.5.1.15
   H2O + N-Acyl-L-aspartate <-> L-Aspartate + Carboxylic acid  (cytosol)
   Genes: 1256201_._3_._peg_._1914

2. aminopeptidase (rxn12637_c), EC 3.4.13.18
   H2O + gly-asp-L <-> Glycine + L-Aspartate  (cytosol)
   Genes: (1256201_._3_._peg_._1330 or 1256201_._3_._peg_._21) or (1256201_._3_._peg_._1084 or 1256201_._3_._peg_._140)

3. Gly-Phe aminopeptidase (rxn12846_c), EC 3.4.11.2
   H2O + Gly-Phe <-> Glycine + L-Phenylalanine  (cytosol)
   Genes: (1256201_._3_._peg_._1330 or 1256201_._3_._peg_._21) or (1256201_._3_._peg_._1084 or 1256201_._3_._peg_._140)

4. aminopeptidase (rxn12641_c), EC 3.4.13.18
   H2O + L-alanylglycine <-> Glycine + L-Alanine  (cytosol)
   Genes: (1256201_._3_._peg_._1330 or 1256201_._3_._peg_._21) or (1256201_._3_._peg_._1084 or 1256201_._3_._peg_._140)

5. Gly-Try aminopeptidase (rxn12847_c), EC 3.4.11.2
   H2O + Gly-Tyr <-> Glycine + L-Tyrosine  (cytosol)
   Genes: (1256201_._3_._peg_._1330 or 1256201_._3_._peg_._21) or (1256201_._3_._peg_._1084 or 1256201_._3_._peg_._140)

6. aminopeptidase (rxn12646_c), EC 3.4.13.18
   H2O + Gly-Gln <-> Glycine + L-Glutamine  (cytosol)
   Genes: (1256201_._3_._peg_._1330 or 1256201_._3_._peg_._21) or (1256201_._3_._peg_._1084 or 1256201_._3_._peg_._140)

7. Gly-Cys aminopeptidase (rxn12844_c), EC 3.4.11.2
   H2O + Gly-Cys <-> Glycine + L-Cysteine  (cytosol)
   Genes: (1256201_._3_._peg_._1330 or 1256201_._3_._peg_._21) or (1256201_._3_._peg_._1084 or 1256201_._3_._peg_._140)

8. methionyl aminopeptidase (rxn12634_c)
   H2O + gly-glu-L <-> L-Glutamate + Glycine  (cytosol)
   Genes: (1256201_._3_._peg_._1330 or 1256201_._3_._peg_._21) or (1256201_._3_._peg_._1084 or 1256201_._3_._peg_._140)

9. methionyl aminopeptidase (rxn12640_c)
   H2O + ala-L-glu-L <-> L-Glutamate + L-Alanine  (cytosol)
   Genes: (1256201_._3_._peg_._1330 or 1256201_._3_._peg_._21) or (1256201_._3_._peg_._1084 or 1256201_._3_._peg_._140)

10. 4-Hydroxy-L-glutamate:2-oxoglutarate aminotransferase (rxn02339_c), EC 2.6.1.23
   2-Oxoglutarate + 4-Hydroxy-L-glutamate <-> L-Glutamate + 4-Hydroxy-2-oxoglutarate  (cytosol)
   Genes: 1256201_._3_._peg_._1083 or 1256201_._3_._peg_._1915

11. ATP:L-glutamate 1-phosphotransferase (rxn00181_c), EC 2.7.2.13
   ATP + L-Glutamate + H+ <-> ADP + L-Glutamyl 1-phosphate  (cytosol)
   Genes: 1256201_._3_._peg_._2249

12. GramPositiveBiomass auto biomass (bio1)
   41.2914 ATP + 0.00793966 NAD + 0.00793966 NADP + 0.00793966 CoA + 0.00793966 FAD + 0.00793966 Pyridoxal phosphate + 0.00793966 S-Adenosyl-L-methionine + 0.261005 L-Glutamate + 0.00793966 Heme + 0.00793966 Mn2+ + 0.409331 Glycine + 0.00793966 Zn2+ + 0.267561 L-Alanine + 0.0424026 GTP + 0.323695 L-Lysine + 0.148326 L-Aspartate + 0.00793966 GSH + 0.00793966 Sulfate + 0.193398 L-Arginine + 0.0261242 CTP + 0.261005 L-Glutamine + 0.216753 L-Serine + 0.00793966 TPP + 0.00793966 Cu2+ + 0.113498 L-Methionine + 0.0282247 UTP + 0.00793966 Ca2+ + 0.0544956 L-Tryptophan + 0.176189 L-Phenylalanine + 41.257 H+ + 0.11104 L-Tyrosine + 0.056954 L-Cysteine + 0.00793966 Tetrahydrofolate + 0.00793966 Cl- + 0.34746 L-Leucine + 0.0144853 dATP + 0.00793966 Putrescine + 0.0819482 L-Histidine + 0.161028 L-Proline + 0.148326 L-Asparagine + 0.00793966 Co2+ + 0.307716 L-Valine + 0.186842 L-Threonine + 0.00793966 Calomide + 0.00793966 10-Formyltetrahydrofolate + 0.00793966 K+ + 0.00793966 Riboflavin + 0.0123891 dGTP + 0.00793966 Mg + 0.00793966 Spermidine + 0.270429 L-Isoleucine + 0.00793966 5-Methyltetrahydrofolate + 0.0123891 dCTP + 0.0144853 TTP + 0.00793966 Siroheme + 0.00180606 Bactoprenyl diphosphate + 0.00793966 Fe2+ + 0.00793966 fe3 + 0.00180606 tcam + 0.00793966 ACP + 0.00793966 2-Demethylmenaquinone 8 + 0.00793966 Menaquinone 8 + 0.00858713 phosphatidylethanolamine dioctadecanoyl + 0.00858713 Phosphatidylglycerol dioctadecanoyl + 0.00793966 Ubiquinone-8 + 0.00180606 Peptidoglycan polymer (n subunits) + 0.00180606 glycerol teichoic acid (n=45), linked, unsubstituted + 0.00180606 glycerol teichoic acid (n=45), linked, D-ala substituted + 0.00180606 glycerol teichoic acid (n=45), linked, glucose substituted + 0.00858713 Diisoheptadecanoylphosphatidylethanolamine + 0.00858713 Dianteisoheptadecanoylphosphatidylethanolamine + 0.00858713 Diisoheptadecanoylphosphatidylglycerol + 0.00858713 Dianteisoheptadecanoylphosphatidylglycerol + 0.00180606 Stearoyllipoteichoic acid (n=24), linked, unsubstituted + 0.00180606 Isoheptadecanoyllipoteichoic acid (n=24), linked, unsubstituted + 0.00180606 Anteisoheptadecanoyllipoteichoic acid (n=24), linked, unsubstituted + 0.00180606 Stearoyllipoteichoic acid (n=24), linked, glucose substituted + 0.00180606 Isoheptadecanoyllipoteichoic acid (n=24), linked, glucose substituted + 0.00180606 Anteisoheptadecanoyllipoteichoic acid (n=24), linked, glucose substituted + 0.00180606 Stearoyllipoteichoic acid (n=24), linked, N-acetyl-D-glucosamine + 0.00180606 Isoheptadecanoyllipoteichoic acid (n=24), linked, N-acetyl-D-glucosamine + 0.00180606 Anteisoheptadecanoyllipoteichoic acid (n=24), linked, N-acetyl-D-glucosamine + 0.00180606 Stearoyllipoteichoic acid (n=24), linked, D-alanine substituted + 0.00180606 Isoheptadecanoyllipoteichoic acid (n=24), linked, D-alanine substituted + 0.00180606 Anteisoheptadecanoyllipoteichoic acid (n=24), linked, D-alanine substituted + 0.00858713 Stearoylcardiolipin (B. subtilis) + 0.00858713 Isoheptadecanoylcardiolipin (B. subtilis) + 0.00858713 Anteisoheptadecanoylcardiolipin (B. subtilis) + Protein biosynthesis + DNA replication + RNA transcription -> 45.354 H2O + 41.257 ADP + 41.2491 Phosphate + 0.184895 PPi + 0.00793966 Dimethylbenzimidazole + 0.00793966 Cobinamide + Biomass + 0.00793966 apo-ACP + 0.00722423 Peptidoglycan polymer (n-1 subunits)  (cytosol)

13. Peptidoglycan subunit synthesis (rxn10199_c)
   Undecaprenyl-diphospho-N-acetylmuramoyl--N-acetylglucosamine-L-ala-D-glu-meso-2-6-diaminopimeloyl-D-ala-D-ala + Peptidoglycan polymer (n-1 subunits) <-> Bactoprenyl diphosphate + Peptidoglycan polymer (n subunits)  (cytosol)
   Genes: 1256201_._3_._peg_._1229 or 1256201_._3_._peg_._471

14. Teichoic acid (unsubstituted) export (rxn10194_c), EC 3.6.3.40
   Prenol-45n teichoic acid + Peptidoglycan polymer (n-1 subunits) -> H+ + Undecaprenylphosphate + glycerol teichoic acid (n=45), linked, unsubstituted  (cytosol)

15. Teichoic acid (D-alanine substituted) export (rxn10196_c), EC 3.6.3.40
   Prenol-45n teichoic acid-alanine substituted + Peptidoglycan polymer (n-1 subunits) -> H+ + Undecaprenylphosphate + glycerol teichoic acid (n=45), linked, D-ala substituted  (cytosol)

16. Teichoic acid (glucose substituted) export (rxn10195_c), EC 3.6.3.40
   Prenol-45n teichoic acid-glucose substituted + Peptidoglycan polymer (n-1 subunits) -> H+ + Undecaprenylphosphate + glycerol teichoic acid (n=45), linked, glucose substituted  (cytosol)

17. methionyl aminopeptidase (rxn12644_c)
   H2O + ala-L-Thr-L <-> L-Alanine + L-Threonine  (cytosol)
   Genes: (1256201_._3_._peg_._1330 or 1256201_._3_._peg_._21) or (1256201_._3_._peg_._1084 or 1256201_._3_._peg_._140)

18. aminopeptidase (rxn12639_c), EC 3.4.13.18
   H2O + Ala-Gln <-> L-Alanine + L-Glutamine  (cytosol)
   Genes: (1256201_._3_._peg_._1330 or 1256201_._3_._peg_._21) or (1256201_._3_._peg_._1084 or 1256201_._3_._peg_._140)

19. aminopeptidase (rxn12633_c), EC 3.4.13.18
   H2O + ala-L-asp-L <-> L-Alanine + L-Aspartate  (cytosol)
   Genes: (1256201_._3_._peg_._1330 or 1256201_._3_._peg_._21) or (1256201_._3_._peg_._1084 or 1256201_._3_._peg_._140)

20. aminopeptidase (rxn12642_c), EC 3.4.13.18
   H2O + Ala-His <-> L-Alanine + L-Histidine  (cytosol)
   Genes: (1256201_._3_._peg_._1330 or 1256201_._3_._peg_._21) or (1256201_._3_._peg_._1084 or 1256201_._3_._peg_._140)

21. methionyl aminopeptidase (rxn12636_c)
   H2O + H+ + met-L-ala-L <-> L-Alanine + L-Methionine  (cytosol)
   Genes: (1256201_._3_._peg_._1330 or 1256201_._3_._peg_._21) or (1256201_._3_._peg_._1084 or 1256201_._3_._peg_._140)

22. aminopeptidase (rxn12635_c), EC 3.4.13.18
   H2O + Gly-Met <-> Glycine + L-Methionine  (cytosol)
   Genes: (1256201_._3_._peg_._1330 or 1256201_._3_._peg_._21) or (1256201_._3_._peg_._1084 or 1256201_._3_._peg_._140)

23. Gly-Leu aminopeptidase (rxn12845_c), EC 3.4.11.2
   H2O + Gly-Leu <-> Glycine + L-Leucine  (cytosol)
   Genes: (1256201_._3_._peg_._1330 or 1256201_._3_._peg_._21) or (1256201_._3_._peg_._1084 or 1256201_._3_._peg_._140)

24. Glycodeoxycholate amidohydrolase (rxn03094_c), EC 3.5.1.24
   H2O + Glycodeoxycholate <-> Glycine + Deoxycholate  (cytosol)
   Genes: 1256201_._3_._peg_._2747 or 1256201_._3_._peg_._821

25. methionyl aminopeptidase (rxn12645_c)
   H2O + gly-asn-L <-> Glycine + L-Asparagine  (cytosol)
   Genes: (1256201_._3_._peg_._1330 or 1256201_._3_._peg_._21) or (1256201_._3_._peg_._1084 or 1256201_._3_._peg_._140)

26. Taurodeoxycholate amidohydrolase (rxn03095_c), EC 3.5.1.24
   H2O + Taurodeoxycholate <-> Taurine + Deoxycholate  (cytosol)
   Genes: 1256201_._3_._peg_._2747 or 1256201_._3_._peg_._821

27. N(alpha)-Benzyloxycarbonyl-L-leucine urethanehydrolase (rxn01854_c), EC 3.5.1.64
   H2O + H+ + N(alpha)-Benzyloxycarbonyl-L-leucine <-> CO2 + L-Leucine + Phenylcarbinol  (cytosol)
   Genes: 1256201_._3_._peg_._911

28. L-Histidinol:NAD+ oxidoreductase (rxn00859_c), EC 1.1.1.23
   H2O + 2 NAD + L-Histidinol <-> 2 NADH + 3 H+ + L-Histidine  (cytosol)
   Genes: 1256201_._3_._peg_._1749

29. O-Acylcarnitine acylhydrolase (rxn06062_c), EC 3.1.1.28
   H2O + O-Acylcarnitine <-> Carboxylic acid + H+ + Carnitine  (cytosol)
   Genes: 1256201_._3_._peg_._1709

30. Acyl-CoA hydrolase (rxn05824_c), EC 3.1.2.18, 3.1.2.19, 3.1.2.20
   H2O + Acyl-CoA <-> CoA + Carboxylic acid + 2 H+  (cytosol)
   Genes: 1256201_._3_._peg_._2952

31. palmitoyl-lipoteichoic acid synthesis (n=24), linked, glucose substituted (rxn10298_c), EC 2.4.1.52
   24 UDP-glucose + Palmitoyllipoteichoic acid (n=24), linked, unsubstituted <-> 24 UDP + Palmitoyllipoteichoic acid (n=24), linked, glucose substituted  (cytosol)
   Genes: 1256201_._3_._peg_._1590 or 1256201_._3_._peg_._2470

32. FACOAL160(ISO) (rxn05250_c), EC 6.2.1.3
   ATP + CoA + fa6 -> PPi + AMP + fa6coa  (cytosol)
   Genes: 1256201_._3_._peg_._565

33. 14-methyl-pentadecanoyl-ACP:[acyl-carrier-protein] transferase (rxn05456_c), EC 2.3.1.0
   CoA + 2 H+ + 14-methyl-pentadecanoyl-ACP <-> fa6coa + ACP  (cytosol)
   Genes: 1256201_._3_._peg_._2090

34. [Acyl-carrier-protein] acetyltransferase (rxn05457_c)
   CoA + Myristoyl-ACP <-> Myristoyl-CoA + ACP  (cytosol)
   Genes: 1256201_._3_._peg_._2090

35. stearyl-ACP:[acyl-carrier-protein] transferase (rxn05459_c), EC 2.3.1.3
   CoA + H+ + Octodecanoyl-ACP <-> strcoa + ACP  (cytosol)
   Genes: 1256201_._3_._peg_._2090

36. 13-methyl-tetra-decanoyl-ACP:[acyl-carrier-protein] transferase (rxn05453_c), EC 2.3.1.0
   CoA + 2 H+ + 13-methyl-tetra-decanoyl-ACP <-> fa3coa + ACP  (cytosol)
   Genes: 1256201_._3_._peg_._2090

37. 2-methylbutanoyl-CoA:[acyl-carrier-protein] transferase (rxn05358_c), EC 2.3.1.0
   2-Methylbutyryl-CoA + ACP <-> CoA + H+ + 2-methylbutyryl-ACP  (cytosol)
   Genes: 1256201_._3_._peg_._2090

38. 4-methyl-3-oxo-hexanoyl-ACP:malonyl-[acyl-carrier-protein] C-acyltransferase (decarboxylating) (rxn05359_c), EC 2.3.1.0
   Malonyl-acyl-carrierprotein- + 2-methylbutyryl-ACP -> CO2 + ACP + 4-methyl-3-oxo-hexanoyl-ACP  (cytosol)
   Genes: 1256201_._3_._peg_._2086 and 1256201_._3_._peg_._2606

39. 2-methylpropionyl-CoA:[acyl-carrier-protein] transferase (rxn05408_c), EC 2.3.1.0
   Isobutyryl-CoA + ACP <-> CoA + H+ + isobutyryl-ACP  (cytosol)
   Genes: 1256201_._3_._peg_._2090

40. 2-methylpropionyl-ACP:malonyl-[acyl-carrier-protein] C-acyltransferase (decarboxylating) (rxn05409_c), EC 2.3.1.0
   Malonyl-acyl-carrierprotein- + isobutyryl-ACP -> CO2 + ACP + 4-methyl-3-oxo-pentanoyl-ACP  (cytosol)
   Genes: 1256201_._3_._peg_._2086 and 1256201_._3_._peg_._2606

41. 14-methyl-hexa-decanoyl-ACP:[acyl-carrier-protein] transferase (rxn05452_c), EC 2.3.1.0
   CoA + 2 H+ + 14-methyl-hexa-decanoyl-ACP <-> fa12coa + ACP  (cytosol)
   Genes: 1256201_._3_._peg_._2090

42. anteisoheptadecanoyl-1-acylglycerol-3-phosphate O-acyltransferase (rxn10215_c), EC 2.3.1.51
   fa12coa + 1-anteisoheptadecanoyl-sn-glycerol 3-phosphate -> CoA + H+ + 1,2-dianteisoheptadecanoyl-sn-glycerol 3-phosphate  (cytosol)

43. anteisoheptadecanoyl-Diacylglycerol kinase (rxn10254_c), EC 2.7.1.107
   ATP + 1,2-Dianteisoheptadecanoyl-sn-glycerol <-> ADP + 1,2-dianteisoheptadecanoyl-sn-glycerol 3-phosphate  (cytosol)
   Genes: 1256201_._3_._peg_._650

44. anteisoheptadecanoyl-phosphatidate cytidylyltransferase (rxn10221_c), EC 2.7.7.41
   CTP + 1,2-dianteisoheptadecanoyl-sn-glycerol 3-phosphate <-> PPi + H+ + CDP-1,2-dianteisoheptadecanoylglycerol  (cytosol)
   Genes: 1256201_._3_._peg_._119 or 1256201_._3_._peg_._120

45. anteisoheptadecanoyl-CDPdiacylglycerol:sn-glycerol-3-phosphate 3-phosphatidyltransferase (rxn10260_c), EC 2.7.8.5
   Glycerol-3-phosphate + CDP-1,2-dianteisoheptadecanoylglycerol <-> CMP + Dianteisoheptadecanoylphosphatidylglycerophosphate  (cytosol)
   Genes: 1256201_._3_._peg_._987

46. anteisoheptadecanoyl-Phosphatidylglycerophosphate phosphohydrolase (rxn10266_c), EC 3.1.3.27
   H2O + Dianteisoheptadecanoylphosphatidylglycerophosphate -> Phosphate + H+ + Dianteisoheptadecanoylphosphatidylglycerol  (cytosol)

47. anteisoheptadecanoyl-cardiolipin synthase (rxn10338_c)
   2 Dianteisoheptadecanoylphosphatidylglycerol -> Glycerol + Anteisoheptadecanoylcardiolipin (B. subtilis)  (cytosol)

48. Glycerophosphodiester phosphodiesterase (Glycerophosphoglycerol) (rxn08669_c), EC 3.1.4.46
   H2O + Glycerophosphoglycerol <-> H+ + Glycerol-3-phosphate + Glycerol  (cytosol)
   Genes: 1256201_._3_._peg_._155 or 1256201_._3_._peg_._2513 or 1256201_._3_._peg_._2878 or 1256201_._3_._peg_._551

49. isopentadecanoyl-CDPdiacylglycerol:sn-glycerol-3-phosphate 3-phosphatidyltransferase (rxn10262_c), EC 2.7.8.5
   Glycerol-3-phosphate + CDP-1,2-diisopentadecanoylglycerol <-> CMP + Diisopentadecanoylphosphatidylglycerophosphate  (cytosol)
   Genes: 1256201_._3_._peg_._987

50. anteisopentadecanoyl-CDPdiacylglycerol:sn-glycerol-3-phosphate 3-phosphatidyltransferase (rxn10263_c), EC 2.7.8.5
   Glycerol-3-phosphate + CDP-1,2-dianteisopentadecanoylglycerol <-> CMP + Dianteisopentadecanoylphosphatidylglycerophosphate  (cytosol)
   Genes: 1256201_._3_._peg_._987

51. Phosphatidylglycerol synthase (n-C16:0) (rxn09111_c), EC 2.7.8.5
   Glycerol-3-phosphate + CDP-1,2-dihexadecanoylglycerol <-> CMP + Phosphatidylglycerophosphate dihexadecanoyl  (cytosol)
   Genes: 1256201_._3_._peg_._987

52. Phosphatidylglycerol synthase (n-C18:1) (rxn09114_c), EC 2.7.8.5
   Glycerol-3-phosphate + CDP-1,2-dioctadec-11-enoylglycerol <-> CMP + Phosphatidylglycerophosphate dioctadec-11-enoyl  (cytosol)
   Genes: 1256201_._3_._peg_._987

53. isohexadecanoyl-CDPdiacylglycerol:sn-glycerol-3-phosphate 3-phosphatidyltransferase (rxn10264_c), EC 2.7.8.5
   Glycerol-3-phosphate + CDP-1,2-diisohexadecanoylglycerol <-> CMP + Diisohexadecanoylphosphatidylglycerophosphate  (cytosol)
   Genes: 1256201_._3_._peg_._987

54. glycerol-3-phosphate dehydrogenase (menaquinone-8) (rxn08557_c), EC 1.1.99.5
   Glycerol-3-phosphate + Menaquinone 8 -> Glycerone-phosphate + Menaquinol 8  (cytosol)
   Genes: 1256201_._3_._peg_._668

55. Phosphatidylglycerol synthase (n-C18:0) (rxn09113_c), EC 2.7.8.5
   Glycerol-3-phosphate + CDP-1,2-dioctadecanoylglycerol <-> CMP + Phosphatidylglycerophosphate dioctadecanoyl  (cytosol)
   Genes: 1256201_._3_._peg_._987

56. Phosphatidylglycerol synthase (n-C14:1) (rxn09110_c), EC 2.7.8.5
   Glycerol-3-phosphate + CDP-1,2-ditetradec-7-enoylglycerol <-> CMP + Phosphatidylglycerophosphate ditetradec-7-enoyl  (cytosol)
   Genes: 1256201_._3_._peg_._987

57. Phosphatidylglycerol synthase (n-C14:0) (rxn09109_c), EC 2.7.8.5
   Glycerol-3-phosphate + CDP-1,2-ditetradecanoylglycerol <-> CMP + Phosphatidylglycerophosphate ditetradecanoyl  (cytosol)
   Genes: 1256201_._3_._peg_._987

58. isoheptadecanoyl-CDPdiacylglycerol:sn-glycerol-3-phosphate 3-phosphatidyltransferase (rxn10259_c), EC 2.7.8.5
   Glycerol-3-phosphate + CDP-1,2-diisoheptadecanoylglycerol <-> CMP + Diisoheptadecanoylphosphatidylglycerophosphate  (cytosol)
   Genes: 1256201_._3_._peg_._987

59. isoheptadecanoyl-Phosphatidylglycerophosphate phosphohydrolase (rxn10265_c), EC 3.1.3.27
   H2O + Diisoheptadecanoylphosphatidylglycerophosphate -> Phosphate + H+ + Diisoheptadecanoylphosphatidylglycerol  (cytosol)

60. isoheptadecanoyl-cardiolipin synthase (rxn10337_c)
   2 Diisoheptadecanoylphosphatidylglycerol -> Glycerol + Isoheptadecanoylcardiolipin (B. subtilis)  (cytosol)

61. isotetradecanoyl-CDPdiacylglycerol:sn-glycerol-3-phosphate 3-phosphatidyltransferase (rxn10261_c), EC 2.7.8.5
   Glycerol-3-phosphate + CDP-1,2-diisotetradecanoylglycerol <-> CMP + Diisotetradecanoylphosphatidylglycerophosphate  (cytosol)
   Genes: 1256201_._3_._peg_._987

62. Phosphatidylglycerol synthase (n-C12:0) (rxn09108_c), EC 2.7.8.5
   Glycerol-3-phosphate + CDP-1,2-didodecanoylglycerol <-> CMP + Phosphatidylglycerophosphate didodecanoyl  (cytosol)
   Genes: 1256201_._3_._peg_._987

63. Phosphatidylglycerol synthase (n-C16:1) (rxn09112_c), EC 2.7.8.5
   Glycerol-3-phosphate + CDP-1,2-dihexadec-9-enoylglycerol <-> CMP + Phosphatidylglycerophosphate dihexadec-9-enoyl  (cytosol)
   Genes: 1256201_._3_._peg_._987

64. isoheptadecanoyl-glycerol-3-phosphate O-acyltransferase (rxn10205_c), EC 2.3.1.15
   Glycerol-3-phosphate + fa11coa -> CoA + 1-isoheptadecanoyl-sn-glycerol 3-phosphate  (cytosol)

65. isoheptadecanoyl-1-acylglycerol-3-phosphate O-acyltransferase (rxn10214_c), EC 2.3.1.51
   fa11coa + 1-isoheptadecanoyl-sn-glycerol 3-phosphate -> CoA + H+ + 1,2-diisoheptadecanoyl-sn-glycerol 3-phosphate  (cytosol)

66. isoheptadecanoyl-Diacylglycerol kinase (rxn10253_c), EC 2.7.1.107
   ATP + 1,2-Diisoheptadecanoyl-sn-glycerol <-> ADP + 1,2-diisoheptadecanoyl-sn-glycerol 3-phosphate  (cytosol)
   Genes: 1256201_._3_._peg_._650

67. isoheptadecanoyl-phosphatidate cytidylyltransferase (rxn10220_c), EC 2.7.7.41
   CTP + 1,2-diisoheptadecanoyl-sn-glycerol 3-phosphate <-> PPi + H+ + CDP-1,2-diisoheptadecanoylglycerol  (cytosol)
   Genes: 1256201_._3_._peg_._119 or 1256201_._3_._peg_._120

68. isoheptadecanoyl-CDPdiacylglycerol-serine O-phosphatidyltransferase (rxn10226_c), EC 2.7.8.8
   L-Serine + CDP-1,2-diisoheptadecanoylglycerol -> CMP + 2 H+ + Diisoheptadecanoylphosphatidylserine  (cytosol)

69. isoheptadecanoyl-phosphatidylserine decarboxylase (rxn10232_c), EC 4.1.1.65
   2 H+ + Diisoheptadecanoylphosphatidylserine -> CO2 + Diisoheptadecanoylphosphatidylethanolamine  (cytosol)

70. Lysophospholipase L2 (2-acylglycerophosphotidate, n-C18:0) (rxn08822_c), EC 3.1.1.5
   2 H+ + Glycerol-3-phosphate + ocdca -> H2O + 2-octadecanoyl-sn-glycerol 3-phosphate  (cytosol)

71. Phospholipase A1 (phosphatidate, n-C18:0) (periplasm) (rxn09128_c), EC 3.1.1.32
   H+ + ocdca + 2-octadecanoyl-sn-glycerol 3-phosphate -> H2O + 1,2-dioctadecanoyl-sn-glycerol 3-phosphate  (cytosol)

72. CDP-diacylglycerol synthetase (n-C18:0) (rxn08311_c), EC 2.7.7.41
   CTP + 1,2-dioctadecanoyl-sn-glycerol 3-phosphate <-> PPi + H+ + CDP-1,2-dioctadecanoylglycerol  (cytosol)
   Genes: 1256201_._3_._peg_._119 or 1256201_._3_._peg_._120

73. diacylglycerol kinase (n-C18:0) (rxn08299_c), EC 2.7.1.107
   ATP + 1,2-Diacyl-sn-glycerol dioctadecanoyl <-> ADP + 1,2-dioctadecanoyl-sn-glycerol 3-phosphate  (cytosol)
   Genes: 1256201_._3_._peg_._650

74. anteisoheptadecanoyl-glycerol-3-phosphate O-acyltransferase (rxn10206_c), EC 2.3.1.15
   Glycerol-3-phosphate + fa12coa -> CoA + 1-anteisoheptadecanoyl-sn-glycerol 3-phosphate  (cytosol)

75. anteisoheptadecanoyl-CDPdiacylglycerol-serine O-phosphatidyltransferase (rxn10227_c), EC 2.7.8.8
   L-Serine + CDP-1,2-dianteisoheptadecanoylglycerol -> CMP + 2 H+ + Dianteisoheptadecanoylphosphatidylserine  (cytosol)

76. anteisoheptadecanoyl-phosphatidylserine decarboxylase (rxn10233_c), EC 4.1.1.65
   2 H+ + Dianteisoheptadecanoylphosphatidylserine -> CO2 + Dianteisoheptadecanoylphosphatidylethanolamine  (cytosol)

77. 12-methyl-tetra-decanoyl-ACP:[acyl-carrier-protein] transferase (rxn05451_c), EC 2.3.1.0
   CoA + 2 H+ + 12-methyl-tetra-decanoyl-ACP <-> fa4coa + ACP  (cytosol)
   Genes: 1256201_._3_._peg_._2090

78. 12-methyl-tridecanoyl-ACP:[acyl-carrier-protein] transferase (rxn05455_c), EC 2.3.1.0
   CoA + 2 H+ + 12-methyl-tridecanoyl-ACP <-> fa1coa + ACP  (cytosol)
   Genes: 1256201_._3_._peg_._2090

79. 15-methyl-hexa-decanoyl-ACP:[acyl-carrier-protein] transferase (rxn05454_c), EC 2.3.1.0
   CoA + 2 H+ + 15-methyl-hexa-decanoyl-ACP <-> fa11coa + ACP  (cytosol)
   Genes: 1256201_._3_._peg_._2090

80. 3-methylbutanoyl-CoA:[acyl-carrier-protein] transferase (rxn05383_c), EC 2.3.1.0
   Isovaleryl-CoA + ACP <-> CoA + H+ + isovaleryl-ACP  (cytosol)
   Genes: 1256201_._3_._peg_._2090

81. 3-methylbutanoyl-ACP:malonyl-[acyl-carrier-protein] C-acyltransferase (decarboxylating) (rxn05384_c), EC 2.3.1.0
   Malonyl-acyl-carrierprotein- + isovaleryl-ACP -> CO2 + ACP + 5-methyl-3-oxo-hexanoyl-ACP  (cytosol)
   Genes: 1256201_._3_._peg_._2086 and 1256201_._3_._peg_._2606

82. 5-methyl-3-oxo-hexanoyl-ACP:NADP+ oxidoreductase (rxn05385_c), EC 1.1.1.0
   NADPH + H+ + 5-methyl-3-oxo-hexanoyl-ACP -> NADP + 5-methyl-3-hydroxy-hexanoyl-ACP  (cytosol)

83. 5-methyl-3-hydroxy-hexanoyl-ACP hydro-lyase (rxn05386_c), EC 4.2.1.0
   5-methyl-3-hydroxy-hexanoyl-ACP -> H2O + 5-methyl-trans-hex-2-enoyl-ACP  (cytosol)

84. 5-methyl-trans-hex-2-enoyl-ACP:NAD+ oxidoreductase (A-specific) (rxn05439_c), EC 1.3.1.0
   NADH + H+ + 5-methyl-trans-hex-2-enoyl-ACP -> NAD + 5-methyl-hexanoyl-ACP  (cytosol)

85. 5-methyl-hexanoyl-ACP:malonyl-[acyl-carrier-protein] C-acyltransferase (decarboxylating) (rxn05388_c), EC 2.3.1.0
   Malonyl-acyl-carrierprotein- + 5-methyl-hexanoyl-ACP -> CO2 + ACP + 7-methyl-3-oxo-octanoyl-ACP  (cytosol)
   Genes: 1256201_._3_._peg_._2086 and 1256201_._3_._peg_._2606

86. 7-methyl-3-oxo-octanoyl-ACP:NADP+ oxidoreductase (rxn05389_c), EC 1.1.1.0
   NADPH + H+ + 7-methyl-3-oxo-octanoyl-ACP -> NADP + 7-methyl-3-hydroxy-octanoyl-ACP  (cytosol)

87. 7-methyl-3-hydroxy-octanoyl-ACP hydro-lyase (rxn05390_c), EC 4.2.1.0
   7-methyl-3-hydroxy-octanoyl-ACP -> H2O + 7-methyl-trans-oct-2-enoyl-ACP  (cytosol)

88. 7-methyl-trans-oct-2-enoyl-ACP:NAD+ oxidoreductase (A-specific) (rxn05440_c), EC 1.3.1.0
   NADH + H+ + 7-methyl-trans-oct-2-enoyl-ACP -> NAD + 7-methyl-octanoyl-ACP  (cytosol)

89. 7-methyl-octanoyl-ACP:malonyl-[acyl-carrier-protein] C-acyltransferase (decarboxylating) (rxn05392_c), EC 2.3.1.0
   Malonyl-acyl-carrierprotein- + 7-methyl-octanoyl-ACP -> CO2 + ACP + 9-methyl-3-oxo-decanoyl-ACP  (cytosol)
   Genes: 1256201_._3_._peg_._2086 and 1256201_._3_._peg_._2606

90. 9-methyl-3-oxo-decanoyl-ACP:NADP+ oxidoreductase (rxn05393_c), EC 1.1.1.0
   NADPH + H+ + 9-methyl-3-oxo-decanoyl-ACP -> NADP + 9-methyl-3-hydroxy-decanoyl-ACP  (cytosol)

91. 9-methyl-3-hydroxy-decanoyl-ACP hydro-lyase (rxn05394_c), EC 4.2.1.0
   9-methyl-3-hydroxy-decanoyl-ACP -> H2O + 9-methyl-trans-dec-2-enoyl-ACP  (cytosol)

92. 9-methyl-trans-dec-2-enoyl-ACP:NAD+ oxidoreductase (A-specific) (rxn05441_c), EC 1.3.1.0
   NADH + H+ + 9-methyl-trans-dec-2-enoyl-ACP -> NAD + 9-methyl-decanoyl-ACP  (cytosol)

93. 9-methyl-decanoyl-ACP:malonyl-[acyl-carrier-protein] C-acyltransferase (decarboxylating) (rxn05396_c), EC 2.3.1.0
   Malonyl-acyl-carrierprotein- + 9-methyl-decanoyl-ACP -> CO2 + ACP + 11-methyl-3-oxo-dodecanoyl-ACP  (cytosol)
   Genes: 1256201_._3_._peg_._2086 and 1256201_._3_._peg_._2606

94. 11-methyl-3-oxo-dodecanoyl-ACP:NADP+ oxidoreductase (rxn05397_c), EC 1.1.1.0
   NADPH + H+ + 11-methyl-3-oxo-dodecanoyl-ACP -> NADP + 11-methyl-3-hydroxy-dodecanoyl-ACP  (cytosol)

95. 11-methyl-3-hydroxy-dodecanoyl-ACP hydro-lyase (rxn05398_c), EC 4.2.1.0
   11-methyl-3-hydroxy-dodecanoyl-ACP -> H2O + 11-methyl-trans-dodec-2-enoyl-ACP  (cytosol)

96. 11-methyl-trans-dodec-2-enoyl-ACP:NAD+ oxidoreductase (A-specific) (rxn05442_c), EC 1.3.1.0
   NADH + H+ + 11-methyl-trans-dodec-2-enoyl-ACP -> NAD + 11-methyl-dodecanoyl-ACP  (cytosol)

97. 11-methyl-dodecanoyl-ACP:malonyl-[acyl-carrier-protein] C-acyltransferase (decarboxylating) (rxn05400_c), EC 2.3.1.0
   Malonyl-acyl-carrierprotein- + 11-methyl-dodecanoyl-ACP -> CO2 + ACP + 13-methyl-3-oxo-tetra-decanoyl-ACP  (cytosol)
   Genes: 1256201_._3_._peg_._2086 and 1256201_._3_._peg_._2606

98. 13-methyl-3-oxo-tetra-decanoyl-ACP:NADP+ oxidoreductase (rxn05401_c), EC 1.1.1.0
   NADPH + H+ + 13-methyl-3-oxo-tetra-decanoyl-ACP -> NADP + 13-methyl-3-hydroxy-tetra-decanoyl-ACP  (cytosol)

99. 13-methyl-3-hydroxy-tetra-decanoyl-ACP hydro-lyase (rxn05402_c), EC 4.2.1.0
   13-methyl-3-hydroxy-tetra-decanoyl-ACP -> H2O + 13-methyl-trans-tetra-dec-2-enoyl-ACP  (cytosol)

100. 13-methyl-trans-tetra-dec-2-enoyl-ACP:NAD+ oxidoreductase (A-specific) (rxn05443_c), EC 1.3.1.0
   NADH + H+ + 13-methyl-trans-tetra-dec-2-enoyl-ACP -> NAD + 13-methyl-tetra-decanoyl-ACP  (cytosol)

101. 13-methyl-tetra-decanoyl-ACP:malonyl-[acyl-carrier-protein] C-acyltransferase (decarboxylating) (rxn05404_c), EC 2.3.1.0
   Malonyl-acyl-carrierprotein- + 13-methyl-tetra-decanoyl-ACP -> CO2 + ACP + 15-methyl-3-oxo-hexa-decanoyl-ACP  (cytosol)
   Genes: 1256201_._3_._peg_._2086 and 1256201_._3_._peg_._2606

102. 15-methyl-3-oxo-hexa-decanoyl-ACP:NADP+ oxidoreductase (rxn05405_c), EC 1.1.1.0
   NADPH + H+ + 15-methyl-3-oxo-hexa-decanoyl-ACP -> NADP + 15-methyl-3-hydroxy-hexa-decanoyl-ACP  (cytosol)

103. 15-methyl-3-hydroxy-hexa-decanoyl-ACP hydro-lyase (rxn05406_c), EC 4.2.1.0
   15-methyl-3-hydroxy-hexa-decanoyl-ACP -> H2O + 15-methyl-trans-hexa-dec-2-enoyl-ACP  (cytosol)

104. 15-methyl-trans-hexa-dec-2-enoyl-ACP:NAD+ oxidoreductase (A-specific) (rxn05444_c), EC 1.3.1.0
   NADH + H+ + 15-methyl-trans-hexa-dec-2-enoyl-ACP -> NAD + 15-methyl-hexa-decanoyl-ACP  (cytosol)

105. 4-methyl-3-oxo-hexanoyl-ACP:NADP+ oxidoreductase (rxn05360_c), EC 1.1.1.0
   NADPH + H+ + 4-methyl-3-oxo-hexanoyl-ACP -> NADP + 4-methyl-3-hydroxy-hexanoyl-ACP  (cytosol)

106. 4-methyl-3-hydroxy-hexanoyl-ACP hydro-lyase (rxn05361_c), EC 4.2.1.0
   4-methyl-3-hydroxy-hexanoyl-ACP -> H2O + 4-methyl-trans-hex-2-enoyl-ACP  (cytosol)

107. 4-methyl-trans-hex-2-enoyl-ACP:NAD+ oxidoreductase (A-specific) (rxn05433_c), EC 1.3.1.0
   NADH + H+ + 4-methyl-trans-hex-2-enoyl-ACP -> NAD + 4-methyl-hexanoyl-ACP  (cytosol)

108. 4-methyl-hexanoyl-ACP:malonyl-[acyl-carrier-protein] C-acyltransferase (decarboxylating) (rxn05363_c), EC 2.3.1.0
   Malonyl-acyl-carrierprotein- + 4-methyl-hexanoyl-ACP -> CO2 + ACP + 6-methyl-3-oxo-octanoyl-ACP  (cytosol)
   Genes: 1256201_._3_._peg_._2086 and 1256201_._3_._peg_._2606

109. 6-methyl-3-oxo-octanoyl-ACP:NADP+ oxidoreductase (rxn05364_c), EC 1.1.1.0
   NADPH + H+ + 6-methyl-3-oxo-octanoyl-ACP -> NADP + 6-methyl-3-hydroxy-octanoyl-ACP  (cytosol)

110. 6-methyl-3-hydroxy-octanoyl-ACP hydro-lyase (rxn05365_c), EC 4.2.1.0
   6-methyl-3-hydroxy-octanoyl-ACP -> H2O + 6-methyl-trans-oct-2-enoyl-ACP  (cytosol)

111. 6-methyl-trans-oct-2-enoyl-ACP:NAD+ oxidoreductase (A-specific) (rxn05434_c), EC 1.3.1.0
   NADH + H+ + 6-methyl-trans-oct-2-enoyl-ACP -> NAD + 6-methyl-octanoyl-ACP  (cytosol)

112. 6-methyl-octanoyl-ACP:malonyl-[acyl-carrier-protein] C-acyltransferase (decarboxylating) (rxn05367_c), EC 2.3.1.0
   Malonyl-acyl-carrierprotein- + 6-methyl-octanoyl-ACP -> CO2 + ACP + 8-methyl-3-oxo-decanoyl-ACP  (cytosol)
   Genes: 1256201_._3_._peg_._2086 and 1256201_._3_._peg_._2606

113. 8-methyl-3-oxo-decanoyl-ACP:NADP+ oxidoreductase (rxn05368_c), EC 1.1.1.0
   NADPH + H+ + 8-methyl-3-oxo-decanoyl-ACP -> NADP + 8-methyl-3-hydroxy-decanoyl-ACP  (cytosol)

114. 8-methyl-3-hydroxy-decanoyl-ACP hydro-lyase (rxn05369_c), EC 4.2.1.0
   8-methyl-3-hydroxy-decanoyl-ACP -> H2O + 8-methyl-trans-dec-2-enoyl-ACP  (cytosol)

115. 8-methyl-trans-dec-2-enoyl-ACP:NAD+ oxidoreductase (A-specific) (rxn05435_c), EC 1.3.1.0
   NADH + H+ + 8-methyl-trans-dec-2-enoyl-ACP -> NAD + 8-methyl-decanoyl-ACP  (cytosol)

116. 8-methyl-decanoyl-ACP:malonyl-[acyl-carrier-protein] C-acyltransferase (decarboxylating) (rxn05371_c), EC 2.3.1.0
   Malonyl-acyl-carrierprotein- + 8-methyl-decanoyl-ACP -> CO2 + ACP + 10-methyl-3-oxo-dodecanoyl-ACP  (cytosol)
   Genes: 1256201_._3_._peg_._2086 and 1256201_._3_._peg_._2606

117. 10-methyl-3-oxo-dodecanoyl-ACP:NADP+ oxidoreductase (rxn05372_c), EC 1.1.1.0
   NADPH + H+ + 10-methyl-3-oxo-dodecanoyl-ACP -> NADP + 10-methyl-3-hydroxy-dodecanoyl-ACP  (cytosol)

118. 10-methyl-3-hydroxy-dodecanoyl-ACP hydro-lyase (rxn05373_c), EC 4.2.1.0
   10-methyl-3-hydroxy-dodecanoyl-ACP -> H2O + 10-methyl-trans-dodec-2-enoyl-ACP  (cytosol)

119. 10-methyl-trans-dodec-2-enoyl-ACP:NAD+ oxidoreductase (A-specific) (rxn05436_c), EC 1.3.1.0
   NADH + H+ + 10-methyl-trans-dodec-2-enoyl-ACP -> NAD + 10-methyl-dodecanoyl-ACP  (cytosol)

120. 10-methyl-dodecanoyl-ACP:malonyl-[acyl-carrier-protein] C-acyltransferase (decarboxylating) (rxn05375_c), EC 2.3.1.0
   Malonyl-acyl-carrierprotein- + 10-methyl-dodecanoyl-ACP -> CO2 + ACP + 12-methyl-3-oxo-tetra-decanoyl-ACP  (cytosol)
   Genes: 1256201_._3_._peg_._2086 and 1256201_._3_._peg_._2606

121. 12-methyl-3-oxo-tetra-decanoyl-ACP:NADP+ oxidoreductase (rxn05376_c), EC 1.1.1.0
   NADPH + H+ + 12-methyl-3-oxo-tetra-decanoyl-ACP -> NADP + 12-methyl-3-hydroxy-tetra-decanoyl-ACP  (cytosol)

122. 12-methyl-3-hydroxy-tetra-decanoyl-ACP hydro-lyase (rxn05377_c), EC 4.2.1.0
   12-methyl-3-hydroxy-tetra-decanoyl-ACP -> H2O + 12-methyl-trans-tetra-dec-2-enoyl-ACP  (cytosol)

123. 12-methyl-trans-tetra-dec-2-enoyl-ACP:NAD+ oxidoreductase (A-specific) (rxn05437_c), EC 1.3.1.0
   NADH + H+ + 12-methyl-trans-tetra-dec-2-enoyl-ACP -> NAD + 12-methyl-tetra-decanoyl-ACP  (cytosol)

124. 12-methyl-tetra-decanoyl-ACP:malonyl-[acyl-carrier-protein] C-acyltransferase (decarboxylating) (rxn05379_c), EC 2.3.1.0
   Malonyl-acyl-carrierprotein- + 12-methyl-tetra-decanoyl-ACP -> CO2 + ACP + 14-methyl-3-oxo-hexa-decanoyl-ACP  (cytosol)
   Genes: 1256201_._3_._peg_._2086 and 1256201_._3_._peg_._2606

125. 14-methyl-3-oxo-hexa-decanoyl-ACP:NADP+ oxidoreductase (rxn05380_c), EC 1.1.1.0
   NADPH + H+ + 14-methyl-3-oxo-hexa-decanoyl-ACP -> NADP + 14-methyl-3-hydroxy-hexa-decanoyl-ACP  (cytosol)

126. 14-methyl-3-hydroxy-hexa-decanoyl-ACP hydro-lyase (rxn05381_c), EC 4.2.1.0
   14-methyl-3-hydroxy-hexa-decanoyl-ACP -> H2O + 14-methyl-trans-hexa-dec-2-enoyl-ACP  (cytosol)

127. 14-methyl-trans-hexa-dec-2-enoyl-ACP:NAD+ oxidoreductase (A-specific) (rxn05438_c), EC 1.3.1.0
   NADH + H+ + 14-methyl-trans-hexa-dec-2-enoyl-ACP -> NAD + 14-methyl-hexa-decanoyl-ACP  (cytosol)

128. DNA replication (rxn13783_c)
   -> DNA replication  (cytosol)
   Genes: (1256201_._3_._peg_._1009 or 1256201_._3_._peg_._1042) and (1256201_._3_._peg_._1030 or 1256201_._3_._peg_._1281) and (1256201_._3_._peg_._1559 or 1256201_._3_._peg_._290) and (1256201_._3_._peg_._1651 or 1256201_._3_._peg_._1652 or 1256201_._3_._peg_._1653) and (1256201_._3_._peg_._1708 or 1256201_._3_._peg_._2764) and (1256201_._3_._peg_._1861 or 1256201_._3_._peg_._2171) and 1256201_._3_._peg_._1075 and 1256201_._3_._peg_._1523 and 1256201_._3_._peg_._1531 and 1256201_._3_._peg_._1601 and 1256201_._3_._peg_._1705 and 1256201_._3_._peg_._1706 and 1256201_._3_._peg_._1734 and 1256201_._3_._peg_._1735 and 1256201_._3_._peg_._1769 and 1256201_._3_._peg_._2058 and 1256201_._3_._peg_._2236 and 1256201_._3_._peg_._2283 and 1256201_._3_._peg_._292

129. ATP:guanidinoethyyl-methyl-phosphate phosphotransferase (rxn03046_c), EC 2.7.3.7
   ATP + Guanidinoethyl methyl phosphate <-> ADP + H+ + N'-Phosphoguanidinoethyl methyl phosphate  (cytosol)
   Genes: 1256201_._3_._peg_._2629

130. ATP:D-ribose-5-phosphate 1-phosphotransferase (rxn00771_c), EC 2.7.1.18
   ATP + H+ + ribose-5-phosphate <-> ADP + Ribose 1,5-bisphosphate  (cytosol)
   Genes: 1256201_._3_._peg_._2015

131. isopentadecanoyl-lipoteichoic acid synthesis (n=24), linked, glucose substituted (rxn10304_c), EC 2.4.1.52
   24 UDP-glucose + Isopentadecanoyllipoteichoic acid (n=24), linked, unsubstituted <-> 24 UDP + Isopentadecanoyllipoteichoic acid (n=24), linked, glucose substituted  (cytosol)
   Genes: 1256201_._3_._peg_._1590 or 1256201_._3_._peg_._2470

132. Lactose galactohydrolase (rxn00816_c), EC 3.2.1.108, 3.2.1.23
   H2O + LACT <-> D-Glucose + Galactose  (cytosol)
   Genes: (1256201_._3_._peg_._1582 or 1256201_._3_._peg_._1583) or (1256201_._3_._peg_._1582 or 1256201_._3_._peg_._1583)

133. D-Glucose-1-phosphate:D-glucose-1-phosphate 6-phosphotransferase (rxn00013_c), EC 2.7.1.41
   2 H+ + 2 Glucose-1-phosphate <-> D-Glucose + D-glucose-1,6-biphosphate  (cytosol)
   Genes: 1256201_._3_._peg_._477 or 1256201_._3_._peg_._478

134. D-glucose aldose-ketose-isomerase (rxn00223_c), EC 5.3.1.5
   D-Glucose <-> D-Fructose  (cytosol)
   Genes: 1256201_._3_._peg_._2036

135. beta-glucosidase (methyl-alpha-D-glucoside) (rxn09978_c), EC 3.2.1.21
   H2O + alpha-Methyl-D-glucoside <-> D-Glucose + Methanol  (cytosol)
   Genes: 1256201_._3_._peg_._1923

136. beta-glucosidase (rxn09979_c), EC 3.2.1.21
   H2O + beta-Methylglucoside <-> D-Glucose + Methanol  (cytosol)
   Genes: 1256201_._3_._peg_._1923

137. Gal-beta1->3GalNAc-beta1->4Gal-beta1->4Glc-beta1->1'Cer galactohydrolase (rxn03462_c), EC 3.2.1.23
   H2O + GA1 <-> Galactose + GA2  (cytosol)
   Genes: 1256201_._3_._peg_._1582 or 1256201_._3_._peg_._1583

138. rxn06752 (rxn06752_c), EC 3.2.1.18
   H2O + GM2 <-> Neu5Ac + GA2  (cytosol)
   Genes: 1256201_._3_._peg_._1923